1287308.0 (lanl/friendlyNets): Folate biosynthesis
Organism: Mesorhizobium sp. LSHC440B00
14 reactions and 13 genes.
The model file names no subsystems; reactions are grouped by the subsystem or pathway that their identifiers have in BiGG, VMH, KEGG or MetaCyc, so a group may be only a fragment of its pathway.

- L-Glutamine + Chorismate <-> L-Glutamate + ADC in the cytosol. chorismate:L-glutamine aminotransferase (EC 2.6.1.85), encoded by ESX31987.1.
- ATP + L-Glutamate + Dihydropteroate -> ADP + Phosphate + H+ + Dihydrofolate in the cytosol. 7,8-dihydropteroate:L-glutamate ligase (ADP-forming) (EC 6.3.2.12, 6.3.2.17), encoded by ESX30303.1 and ESX30303.1.
- ATP + L-Glutamate + Tetrahydrofolate -> THF-L-glutamate + ADP + Phosphate + H+ in the cytosol. Tetrahydrofolate:L-glutamate gamma-ligase (ADP-forming) (EC 6.3.2.17), encoded by ESX30303.1.
- ADC -> Pyruvate + H+ + ABEE in the cytosol. 4-amino-4-deoxychorismate pyruvate-lyase (EC 4.1.3.38), encoded by ESX31986.1.
- ABEE + 2-Amino-4-hydroxy-6-hydroxymethyl-7-8-dihydropteridinediphosphate -> PPi + H+ + Dihydropteroate in the cytosol. 2-amino-4-hydroxy-6-hydroxymethyl-7,8-dihydropteridine-diphosphate:4-aminobenzoate 2-amino-4-hydroxydihydropteridine-6-methenyltransferase (EC 2.5.1.15), encoded by ESX31309.1 or ESX31311.1.
- ABEE + 6-hydroxymethyl dihydropterin <-> H2O + Dihydropteroate in the cytosol. 2-amino-4-hydroxy-6-hydroxymethyl-7,8-dihydropteridine:4-aminobenzoate 2-amino-4-hydroxydihydropteridine-6-methenyltransferase (EC 2.5.1.15), encoded by ESX31309.1 or ESX31311.1.
- H2O + GTP -> Formamidopyrimidine nucleoside triphosphate in the cytosol. GTP 8,9-hydrolase (EC 3.5.4.16), encoded by ESX26227.1.
- Formamidopyrimidine nucleoside triphosphate + H2O <-> 2,5-Diaminopyrimidine nucleoside triphosphate + Formate + H+ in the cytosol. formamidopyrimidine nucleoside triphosphate amidohydrolase (EC 3.5.4.16), encoded by ESX26227.1.
- 2,5-Diaminopyrimidine nucleoside triphosphate <-> 2,5-Diamino-6-(5'-triphosphoryl-3',4'-trihydroxy-2'-oxopentyl)- amino-4-oxopyrimidine in the cytosol. 2,5-Diaminopyrimidine nucleoside triphosphate mutase (EC 3.5.4.16), encoded by ESX26324.1 or ESX26227.1.
- 2,5-Diamino-6-(5'-triphosphoryl-3',4'-trihydroxy-2'-oxopentyl)- amino-4-oxopyrimidine -> 7,8-Dihydroneopterin 3'-triphosphate + H2O in the cytosol. 2-Amino-4-hydroxy-6-(erythro-1,2,3-trihydroxypropyl) dihydropteridine triphosphate hydrolase (EC 3.5.4.16), encoded by ESX26275.1 or ESX26227.1.
- 3 H2O + 7,8-Dihydroneopterin 3'-triphosphate -> 3 Phosphate + 3 H+ + Dihydroneopterin in the cytosol. 2-Amino-4-hydroxy-6-(erythro-1,2,3-trihydroxypropyl) dihydropteridine triphosphate phosphohydrolase (alkaline optimum) (EC 3.1.3.1), encoded by ESX28276.1 or ESX27612.1 or ESX28015.1.
- Dihydroneopterin <-> Glycolaldehyde + 6-hydroxymethyl dihydropterin in the cytosol. 2-amino-4-hydroxy-6-(D-erythro-1,2,3-trihydroxypropyl)-7,8-dihydropteridine glycolaldehyde-lyase (EC 4.1.2.25), encoded by ESX31310.1.
- ATP + 6-hydroxymethyl dihydropterin -> AMP + H+ + 2-Amino-4-hydroxy-6-hydroxymethyl-7-8-dihydropteridinediphosphate in the cytosol. ATP:2-amino-4-hydroxy-6-hydroxymethyl-7,8-dihydropteridine 6'-pyrophosphotransferase (EC 2.7.6.3), encoded by ESX31311.1.
- Base Q + 2 NADP <-> 7-Cyano-7-deazaguanine + 2 NADPH + 3 H+ in the cytosol. 7-aminomethyl-7-carbaguanine:NADP+ oxidoreductase (EC 1.7.1.13), encoded by ESX25828.1.

Genes: ESX31309.1, ESX31311.1, ESX31310.1, ESX26275.1, ESX26227.1, ESX26324.1, ESX28276.1, ESX27612.1, ESX28015.1, ESX31986.1, ESX31987.1, ESX30303.1, ESX25828.1